One subsystem of SRR22360824_bin.10 (ParkinsonLab/Chicken_microbiome), a genome-scale metabolic model of an organism or community that the file does not name: 3 reactions and 1 gene.

- H2O + UDP-N-acetylglucosamine -> UDP + N-Acetyl-D-mannosamine in the cytosol. UDP-N-acetyl-D-glucosamine 2-epimerase (EC 5.1.3.14), encoded by k141_143885_4668_3535. KEGG R00414; MetaNetX MNXR105025.
- UDP-N-acetylglucosamine <-> UDP-N-acetyl-D-mannosamine in the cytosol. UDP-N-acetyl-D-glucosamine 2-epimerase (EC 5.1.3.14), encoded by k141_143885_4668_3535. MetaNetX MNXR105024.
- H2O + UDP-N-acetyl-D-mannosamine -> UDP + N-Acetyl-D-mannosamine in the cytosol. N-acetyl-D-mannosamine N-acetylmannosaminohydrolase (EC 5.1.3.14), encoded by k141_143885_4668_3535. MetaNetX MNXR107680.

Subsystem: poly(ribitol phosphate) wall teichoic acid biosynthesis II (S. aureus)